Generated by homology with MetaCyc database (JunGeng/Microbiota-D3): nucleoside and nucleotide degradation (archaea)
Organism: Bacteroides fragilis YCH46
3 reactions and 3 genes.

- guanosine + phosphate <-> guanine + alpha-D-ribose-1-phosphate in the system. guanosine phosphorylase (EC 2.4.2.15, 2.4.2.1), encoded by YP_100730.1.
- ADP + alpha-D-ribose-1-phosphate -> AMP + H+ + alpha-D-ribose 1,5-bisphosphate in the system. alpha-D-ribose-1-phosphate 5-kinase (ADP) (EC 2.7.1.212), encoded by YP_101647.1.
- ATP + cytidine -> ADP + CMP + H+ in the system. cytidine kinase (EC 2.7.1.213), encoded by YP_100474.1.